Lysine metabolism in Salmonella enterica subsp enterica serovar Enteritidis str 629164 37
Subsystem of AGORA2 Salmonella enterica subsp enterica serovar Enteritidis str 629164 37, a genome-scale metabolic model of Salmonella enterica subsp enterica serovar Enteritidis str 629164 37, version 2.01. It holds 15 reactions and 12 genes.

reaction | equation | compartment | EC | gene rule | PMID
4HTHDS: 4-hydroxy-tetrahydrodipicolinate synthase | L-Aspartate 4-semialdehyde + Pyruvate <=> 4-hydroxy-tetrahydrodipicolinate + Water + proton | cytosol | - | 910417.3.135.peg | -
4HTHDR: 4-hydroxy-tetrahydrodipicolinate reductase | 4-hydroxy-tetrahydrodipicolinate + proton + Nicotinamide adenine dinucleotide - reduced <=> Water + Nicotinamide adenine dinucleotide + 2,3,4,5-Tetrahydrodipicolinate | cytosol | - | 910417.3.2112.peg | -
THDPS: tetrahydrodipicolinate succinylase | Water + Succinyl-CoA + 2,3,4,5-Tetrahydrodipicolinate => Coenzyme A + N-Succinyl-2-L-amino-6-oxoheptanedioate | cytosol | 2.3.1.117 | 910417.3.2278.peg | -
SDPTA: succinyldiaminopimelate transaminase | 2-Oxoglutarate + N-Succinyl-LL-2,6-diaminoheptanedioate <=> L-glutamate + N-Succinyl-2-L-amino-6-oxoheptanedioate | cytosol | 2.6.1.17 | 910417.3.455_8.peg | -
APTNAT: 5-aminopentanoate:2-oxoglutarate aminotransferase | 5-Aminopentanoate + 2-Oxoglutarate <=> L-glutamate + 5-Oxopentanoate | cytosol | 2.6.1.48 | - | -
OXPTNDH: glutarate-semialdehyde:NAD+ oxidoreductase | Water + Nicotinamide adenine dinucleotide + 5-Oxopentanoate <=> Glutarate + 2 proton + Nicotinamide adenine dinucleotide - reduced | cytosol | 1.2.1.20 | - | -
GLCOAS: glutaryl-CoA synthetase | ATP + Coenzyme A + Glutarate => ADP + glutaryl-CoA(5-) + hydrogenphosphate | cytosol | 6.2.1.6 | - | -
DAPDA: N-acetyl-L,L-diaminopimelate deacetylase | Water + N6-Acetyl-LL-2,6-diaminoheptanedioate <=> LL-2,6-Diaminoheptanedioate + Acetate | cytosol | 3.5.1.47 | 910417.3.2788_17.peg | -
DAPE: diaminopimelate epimerase | LL-2,6-Diaminoheptanedioate <=> meso-2,6-Diaminoheptanedioate | cytosol | 5.1.1.7 | SEEE6437_RS37090 | -
DAPDC: diaminopimelate decarboxylase | meso-2,6-Diaminoheptanedioate + proton => Carbon dioxide + L-lysine | cytosol | 4.1.1.20 | 910417.3.619_21.peg or 910417.3.893_21.peg | -
LYSAM: Lysine 2,3-aminomutase (EC 5.4.3.2) | L-lysine <=> (3S)-3,6-Diaminohexanoate | cytosol | 5.4.3.2 | SEEE6437_RS38520 | -
LYSDC: lysine decarboxylase | proton + L-lysine => 1,5-Diaminopentane + Carbon dioxide | cytosol | 4.1.1.18 | SEEE6437_RS24155 or SEEE6437_RS34810 | -
DAPAT: Cadaverine aminotranferase | 1,5-Diaminopentane + 2-Oxoglutarate => L-glutamate + Water + proton + Piperideine | cytosol | - | - | -
PPRDNDH: Piperideine dehydrogenase | 2 Water + Nicotinamide adenine dinucleotide + Piperideine => 5-Aminopentanoate + proton + Nicotinamide adenine dinucleotide - reduced | cytosol | 1.5.1 | - | -
SDPDS: succinyl-diaminopimelate desuccinylase | Water + N-Succinyl-LL-2,6-diaminoheptanedioate => LL-2,6-Diaminoheptanedioate + Succinate | cytosol | 3.5.1.18 | 910417.3.141.peg | -